One subsystem of Path2Models BMID000000140303, a genome-scale metabolic model of Coxiella burnetii (strain RSA 493 / Nine Mile phase I): 5 reactions and 4 genes.
The model assigns no subsystems; reactions are grouped by the KEGG pathway of their KEGG reaction, so a group may be only a fragment of its pathway. Arrows are two-way because the pipeline did not curate directions.

reaction | equation | compartment | EC | gene rule | PMID
(S)-3-Hydroxybutanoyl-CoA hydro-lyase | H2O + crotonoyl-CoA(4-) <-> (S)-3-hydroxybutanoyl-CoA(4-) | intracellular | 4.2.1.-, 4.2.1.116, 4.2.1.17, 4.2.1.55 | yfcX [CBU_0576] | -
(S)-3-Hydroxybutanoyl-CoA:NAD+ oxidoreductase | H(+) + NADH(2-) + acetoacetyl-CoA(4-) <-> (S)-3-hydroxybutanoyl-CoA(4-) + NAD(+) | intracellular | 1.1.1.157, 1.1.1.211, 1.1.1.35 | yfcX [CBU_0576] | -
2-oxoadipate dehydrogenase complex | CoA + 2-oxoadipate(2-) + NAD(+) <-> NADH(2-) + CO(2) + glutaryl-CoA(5-) | intracellular | 1.2.1.52, 1.2.4.2, 1.8.1.4, 2.3.1.61 | sucA [CBU_1399] | -
Acetyl-CoA:acetyl-CoA C-acetyltransferase | CoA + acetoacetyl-CoA(4-) <-> 2 acetyl-CoA(4-) | intracellular | 2.3.1.16, 2.3.1.9 | CBU_0574 or CBU_0974 | -
R04293 | H2O + quinolinate(2-) <-> cis,cis-2-amino-3-(3-oxoprop-1-enyl)but-2-enedioate | intracellular | - | - | -

Subsystem: Tryptophan metabolism